Methanococcus_maripaludis_S2_SEED_model (marichards/methanococcus): Streptomycin biosynthesis
Organism: Methanococcus maripaludis S2
4 reactions.
The model file names no subsystems; reactions are grouped by the subsystem or pathway that their identifiers have in BiGG, VMH, KEGG or MetaCyc, so a group may be only a fragment of its pathway.

- TTP + Glucose-1-phosphate -> dTDPglucose + PPi in the cytosol. dTTP:alpha-D-glucose-1-phosphate thymidylyltransferase (EC 2.7.7.24), encoded by unknown gene.
- dTDPglucose -> dTDP-4-oxo-6-deoxy-D-glucose + H2O in the cytosol. dTDPglucose 4,6-hydro-lyase (EC 4.2.1.46), encoded by unknown gene.
- dTDP-4-oxo-6-deoxy-D-glucose -> dTDP-4-oxo-L-rhamnose in the cytosol. dTDP-4-dehydro-6-deoxy-D-glucose 3,5-epimerase (EC 5.1.3.13), encoded by unknown gene.
- dTDP-4-oxo-L-rhamnose + H+ + NADPH -> NADP + dTDP-rhamnose in the cytosol. dTDP-6-deoxy-L-mannose:NADP+ 4-oxidoreductase (EC 1.1.1.133), encoded by unknown gene.